Ubiquinone and other terpenoid-quinone biosynthesis in Escherichia coli 93 0055
Subsystem of AGORA2 Escherichia coli 93 0055, a genome-scale metabolic model of Escherichia coli 93 0055, version 2.01. It holds 28 reactions and 18 genes.

reaction | equation | compartment | EC | gene rule | PMID
oxidoreductase | 2-Octaprenyl-3-methyl-6-methoxy-1,4-benzoquinone + NADPH + O2 → H2O + NADP+ + 2-Octaprenyl-3-methyl-5-hydroxy-6-methoxy-1,4-benzoquinone | cytosol | 1.14.13.- | 1005403.3.723_16.peg | -
3-demethylubiquinone-9 3-o-methyltransferase | S-Adenosyl-L-methionine + 2-Octaprenyl-3-methyl-5-hydroxy-6-methoxy-1,4-benzoquinone ⇌ S-Adenosyl-L-homocysteine + Ubiquinone-8 | cytosol | 2.1.1.64 | 1005403.3.2883_11.peg or 1005403.3.2883_11.peg | -
S-adenosylmethione,2-demthylmenaquinone methyltransferase (menaquinone 7) | S-Adenosyl-L-homocysteine + Menaquinol 7 + NADP+ → 2-Demethylmenaquinone 7 + S-Adenosyl-L-methionine + NADPH | cytosol | - | - | -
1,4-dihydroxy-2-naphthoate polyprenyltransferase | 2-Demethylmenaquinone 7 + CO2 + NADH + Diphosphate → 1,4-Dihydroxy-2-naphthoate + all-trans-Heptaprenyl diphosphate + NAD+ | cytosol | 2.5.1.74 | - | -
1,4-dihydroxy-2-naphthoate octaprenyltransferase (EC 2.5.1.74) | 1,4-Dihydroxy-2-naphthoate + Phytyl diphosphate ⇌ CO2 + Demethylphylloquinone + H+ + Diphosphate | cytosol | 2.5.1.74 | WP_001308187.1 | -
1,4-dihydroxy-2-naphthoate octaprenyltransferase | 1,4-Dihydroxy-2-naphthoate + all-trans-Octaprenyl diphosphate → 2-Demethylmenaquinone 8 + CO2 + H+ + Diphosphate | cytosol | - | 1005403.3.4712.peg | -
S-adenosylmethione:2-demthylmenaquinone methyltransferase (menaquinone 8) | 2-Demethylmenaquinone 8 + S-Adenosyl-L-methionine ⇌ S-Adenosyl-L-homocysteine + H+ + Menaquinone 8 | cytosol | - | 1005403.3.4604.peg | -
1,4-dihydroxy-2-naphthoate octaprenyltransferase | 1,4-Dihydroxy-2-naphthoate + H+ + all-trans-Octaprenyl diphosphate → 2-Demethylmenaquinol 8 + CO2 + Diphosphate | cytosol | 2.5.1.74 | WP_001308187.1 | -
S-adenosylmethione:2-demthylmenaquinole methyltransferase (menaquinone 8) | 2-Demethylmenaquinol 8 + S-Adenosyl-L-methionine → S-Adenosyl-L-homocysteine + H+ + Menaquinol 8 | cytosol | 2.1.1.163 | - | -
3-Dimethylubiquinonol 3-methyltransferase | 2-Octaprenyl-3-methyl-5-hydroxy-6-methoxy-1,4-benzoquinol + S-Adenosyl-L-methionine → S-Adenosyl-L-homocysteine + H+ + Ubiquinol-8 | cytosol | 2.1.1.64 | - | -
2-octaprenyl-6-hydroxyphenol methylase | 2-Octaprenyl-6-hydroxyphenol + S-Adenosyl-L-methionine → 2-Octaprenyl-6-methoxyphenol + S-Adenosyl-L-homocysteine + H+ | cytosol | 2.1.1.222, 2.1.1.64 | 1005403.3.2883_11.peg or 1005403.3.2883_11.peg | -
2-octaprenyl-6-methoxyphenol hydroxylase | 2-Octaprenyl-6-methoxyphenol + O2 → 2-Octaprenyl-6-methoxy-1,4-benzoquinone + H2O | cytosol | 1.14.13.- | 1005403.3.3582.peg | -
2-octaprenyl-6-methoxyphenol hydroxylase (anaerobic) | 2-Octaprenyl-6-methoxyphenol + 2 ATP + 3 H2O + NAD+ → 2-Octaprenyl-6-methoxy-1,4-benzoquinol + 2 ADP + 3 H+ + NADH + 2 phosphate | cytosol | 1.14.13.- | - | -
2-Octaprenyl-6-methoxy-benzoquinol methylase | 2-Octaprenyl-6-methoxy-1,4-benzoquinol + S-Adenosyl-L-methionine → 2-Octaprenyl-3-methyl-6-methoxy- 1,4-benzoquinol + S-Adenosyl-L-homocysteine + H+ | cytosol | 2.1.1.201 | - | -
2-Octaprenyl-3-methyl-6-methoxy-1,4-benzoquinol hydroxylase (anaerobic) | 2-Octaprenyl-3-methyl-6-methoxy- 1,4-benzoquinol + 2 ATP + 3 H2O + NAD+ → 2-Octaprenyl-3-methyl-5-hydroxy-6-methoxy-1,4-benzoquinol + 2 ADP + 3 H+ + NADH + 2 phosphate | cytosol | 1.14.13.- | - | -
Chorismate pyruvate lyase | chorismate → 4-hydroxybenzoate + Pyruvate | cytosol | 4.1.3.40 | 1005403.3.4828_1.peg | -
Hydroxybenzoate octaprenyltransferase | 4-hydroxybenzoate + all-trans-Octaprenyl diphosphate → 3-Octaprenyl-4-hydroxybenzoate + Diphosphate | cytosol | 2.5.1.39 | 1005403.3.4829_4.peg | -
Octaprenyl-hydroxybenzoate decarboxylase | 3-Octaprenyl-4-hydroxybenzoate + H+ → 2-Octaprenylphenol + CO2 | cytosol | 4.1.1.- | 1005403.3.4612_6.peg | -
2-Octaprenylphenol hydroxylase (anaerobic) | 2-Octaprenylphenol + 2 ATP + 3 H2O + NAD+ → 2-Octaprenyl-6-hydroxyphenol + 2 ADP + 3 H+ + NADH + 2 phosphate | cytosol | - | - | -
2 succinyl 6 hydroxy 2 4 cyclohexadiene 1 carboxylate synthase | 2-Oxoglutarate + H+ + Isochorismate ⇌ 2-Succinyl-6-hydroxy-2,4-cyclohexadiene-1-carboxylate + CO2 + Pyruvate | cytosol | 4.2.99.20, 2.2.1.9 | - | -
O-succinylbenzoate-CoA synthase | 2-Succinyl-6-hydroxy-2,4-cyclohexadiene-1-carboxylate → H2O + o-Succinylbenzoate | cytosol | 4.2.1.- | 1005403.3.2917.peg | -
o-succinylbenzoate-CoA ligase | ATP + CoA + o-Succinylbenzoate → AMP + Diphosphate + O-Succinylbenzoyl-CoA | cytosol | 6.2.1.26 | 1005403.3.2916.peg | -
1,4-dihydroxy-2-naphthoyl-CoA synthase | H+ + O-Succinylbenzoyl-CoA → 1,4-Dihydroxy-2-naphthoyl-CoA + H2O | cytosol | - | BE32_RS11320 | -
1,4-dihydroxy-2-naphthoyl-CoA hydrolase | 1,4-Dihydroxy-2-naphthoyl-CoA + H2O → CoA + 1,4-Dihydroxy-2-naphthoate + H+ | cytosol | - | 1005403.3.2218.peg | -
naphthoate synthase | O-Succinylbenzoyl-CoA → CoA + 1,4-Dihydroxy-2-naphthoate | cytosol | 4.1.3.36 | 1005403.3.2918.peg | -
isochorismate synthase | chorismate ⇌ Isochorismate | cytosol | 5.4.99.6 | 1005403.3.648.peg or 1005403.3.2921.peg | -
2-succinyl-5-enolpyruvyl-6-hydroxy-3-cyclohexene-1-carboxylic-acid synthase | 2-Oxoglutarate + H+ + Isochorismate → 2-Succinyl-5-enolpyruvyl-6-hydroxy-3-cyclohexene-1-carboxylate + CO2 | cytosol | 2.2.1.9 | 1005403.3.2920.peg | -
2-succinyl-6-hydroxy-2,4-cyclohexadiene-1-carboxylate synthase | 2-Succinyl-5-enolpyruvyl-6-hydroxy-3-cyclohexene-1-carboxylate → 2-Succinyl-6-hydroxy-2,4-cyclohexadiene-1-carboxylate + Pyruvate | cytosol | 4.2.99.20 | 1005403.3.2919.peg | -